Atrazine degradation in Bacillus tusciae (strain DSM 2912 / NBRC 15312 / T2)
Subsystem of Path2Models BMID000000140889, a genome-scale metabolic model of Bacillus tusciae (strain DSM 2912 / NBRC 15312 / T2). It holds 3 reactions and 2 genes.
The model assigns no subsystems; reactions are grouped by the KEGG pathway of their KEGG reaction, so a group may be only a fragment of its pathway. Arrows are two-way because the pipeline did not curate directions.

reaction | equation | compartment | EC | gene rule | PMID
MNXR5297_i: Urea amidohydrolase | 2 H(+) + urea + H2O <=> CO(2) + 2 NH4(+) | intracellular | 3.5.1.5 | Btus_2192 | -
MNXR60338_i: 4-(ethylamino)-2-hydroxy-6-(isopropylamino)-1,3,5-triazine ethylaminohydrolase | H2O + 4-amino-6-chloro-1,3,5-triazin-2-ol <=> 2 H(+) + ammelide + Cl(-) | intracellular | 3.5.99.3 | Btus_2008 | -
MNXR6544_i: 4-(Ethylamino)-2-hydroxy-6-(isopropylamino)-1,3,5-triazine ethylaminohydrolase | H(+) + 4-ethylamino-6-isopropylamino-1,3,5-triazin-2-ol + H2O <=> N-isopropylammelide + ethylamine | intracellular | 3.5.99.3 | Btus_2008 | -

Genes: Btus_2192, Btus_2008